NAD Metabolism in Delftia acidovorans
Subsystem of Delftia acidovorans SPH-1 (cgj-tang/MAMBO_MCMC_run), a genome-scale metabolic model of Delftia acidovorans. It holds 6 reactions and 10 genes.
The model file names no subsystems; reactions are grouped by the subsystem or pathway that their identifiers have in BiGG, VMH, KEGG or MetaCyc, so a group may be only a fragment of its pathway.

1. L-aspartate oxidase (ASPO7), EC 1.4.3.16
   L-aspartate(1-) + FMN -> Reduced FMN + H+ + Iminoaspartate  (cytosol)
   Genes: 398578.3.peg.2142 [g279]

2. NAD synthase (glutamine-hydrolysing) (NADS2), EC 6.3.5.1
   ATP + Deamino-NAD+ + L-glutamine + H2O -> AMP + L-glutamate(1-) + H+ + NAD+ + Diphosphate  (cytosol)
   Genes: g.1274.peg.5799 [g636] or g.1274.peg.4058 [g635]

3. NMN phosphatase (NMNPH), EC 3.1.3.2
   ADP + H+ + NMN -> ATP + N-Ribosylnicotinamide  (cytosol)
   Genes: g.1274.peg.4210 [g904]

4. NAD(P) transhydrogenase (B-specific) (THD1), EC 1.6.1.1
   NAD+ + NADPH <-> NADH + NADP+  (cytosol)
   Genes: g.1274.peg.2303 [g1113] or g.1274.peg.2396 [g1114] or g.1274.peg.2454 [g1115]

5. Nicotinamide-D-ribonucleotide amidohydrolase Nicotinate and nicotinamide metabolism EC:3.5.1.42 (r0527)
   H2O + NMN <-> Ammonium + Nicotinate D-ribonucleotide  (cytosol)
   Genes: g.1274.peg.2931 [g1298]

6. Nicotinate D-ribonucleotide phosphohydrolase (NT5C), EC 3.1.3.5
   H2O + Nicotinate D-ribonucleotide -> Nicotinate D-ribonucleoside + phosphate  (cytosol)
   Genes: g.1274.peg.5963 [g918] or g.1274.peg.5076 [g919]